AGORA2 Streptococcus pneumoniae SPN034183: Drug metabolism
Organism: Streptococcus pneumoniae SPN034183
5 reactions and 3 genes.

- Chloramphenicol + H+ + NADPH <=> H2O + NADP+ + Nitrosochloramphenicol in the cytosol. Chloramphenicol Microbiota nitroreduction, encoded by 869304.3.666.peg.
- Clonazepam + 3 H+ + 3 NADPH <=> 7-Aminoclonazepam + 2 H2O + 3 NADP+ in the cytosol. Clonazepam Microbiota nitroreduction, encoded by 869304.3.666.peg.
- Gemcitabine + H2O + H+ => 2,2-Difluorodeoxyuridine + Ammonium in the cytosol. Cytidine Deaminase (Gemcitabine), encoded by 869304.3.880.peg.
- H2O + Lactulose => D-Fructose + D-Galactose in the extracellular space. B-Galactosidase (Lactulose), Extracellular, encoded by 869304.3.694_8.peg.
- 3 H+ + 3 NADPH + Nitrazepam, Benzalin, Neozepam <=> 7-Amino Nitrozepam + 2 H2O + 3 NADP+ in the cytosol. Nitrazepam Microbiota nitroreduction, encoded by 869304.3.666.peg.